1777880.0 (lanl/friendlyNets): Exchange and demand reactions
Organism: Streptococcus sp. DD12
71 reactions.

Boundary reactions, extracellular space, both ways: L-methionine R-oxide; Pb; Salicin; Cd2+; GLUM; D-Fructose; Cu2+; L-Leucine; D-Mannitol; NH3; Maltose; Nicotinamide ribonucleotide; Glycerol; Phosphate; L-Methionine; H+; Citrate; Zn2+; fe3; D-Glucose; Sucrose; Dulcose; Spermidine; D-Methionine; N-Acetyl-D-glucosamine; Gly-Cys; Ursin; Putrescine; XAN; Riboflavin; L-Cysteine; Sorbitol; D-Mannose; Fe2+; Na+; Mn2+; Co2+; L-Methionine S-oxide; Cl-; Hg2+; TRHL; HYXN; Mg; L-Isoleucine; BIOT; L-Ascorbate; Uracil; L-Glutamine; L-Valine; K+; L-Malate; CELB; L-Cystine; H2O; O2; CO2; Enterobactin; Fe-enterochlin.
Boundary reactions, cytosol, leaves the system: Biomass; glycogen(n-1); S-Adenosyl-4-methylthio-2-oxobutanoate.
Boundary reactions, extracellular space, enters the system: Thiamin; Folate; L-Histidine; GSH; Ca2+; CoA; 8-Amino-7-oxononanoate; Heme; 1,2-Diacyl-sn-glycerol dioctadecanoyl.
Boundary reactions, extracellular space, leaves the system: 7-8-Diaminononanoate.